Folate biosynthesis in Gardnerella vaginalis JCP8066
Subsystem of 1261064.4 (emmamglass/bacterialvaginosis_interactions), a genome-scale metabolic model of Gardnerella vaginalis JCP8066. It holds 9 reactions and 4 genes.
The model file names no subsystems; reactions are grouped by the subsystem or pathway that their identifiers have in BiGG, VMH, KEGG or MetaCyc, so a group may be only a fragment of its pathway.
Gene identifiers with a prefix, such as gvg:HMPREF0421_20443, appear to be sequence matches in KEGG and can belong to other species.

- Dihydroneopterin ⇌ Glycolaldehyde + 6-hydroxymethyl dihydropterin in the cytosol. Dihydroneopterin Aldolase (EC 4.1.2.25), encoded by gvg:HMPREF0421_20443.
- 6-hydroxymethyl dihydropterin + ATP ⇌ 2-Amino-4-hydroxy-6-hydroxymethyl-7-8-dihydropteridinediphosphate + AMP + 2 H+ in the cytosol. 2-amino-4-hydroxy-6-hydroxymethyldihydropteridine diphosphokinase (EC 2.7.6.3), encoded by gvg:HMPREF0421_20443.
- H2O + GTP → Formamidopyrimidine nucleoside triphosphate + H+ in the cytosol. Gtp 8,9-Hydrolase (EC 3.5.4.16), encoded by ful:C4N20_06915.
- H2O + Formamidopyrimidine nucleoside triphosphate ⇌ 2,5-Diaminopyrimidine nucleoside triphosphate + Formate + H+ in the cytosol. Formamidopyrimidine Nucleoside Triphosphate Amidohydrolase (EC 3.5.4.16), encoded by ful:C4N20_06915.
- 2,5-Diaminopyrimidine nucleoside triphosphate ⇌ 2,5-Diamino-6-(5'-triphosphoryl-3',4'-trihydroxy-2'-oxopentyl)- amino-4-oxopyrimidine in the cytosol. 2,5-Diaminopyrimidine Nucleoside Triphosphate Mutase (EC 3.5.4.16), encoded by ful:C4N20_06915.
- 2,5-Diamino-6-(5'-triphosphoryl-3',4'-trihydroxy-2'-oxopentyl)- amino-4-oxopyrimidine → 7,8-Dihydroneopterin 3'-triphosphate + H2O in the cytosol. 2-Amino-4-Hydroxy-6-(Erythro-1,2,3-Trihydroxypropyl) Dihydropteridine Triphosphate Hydrolase (EC 3.5.4.16), encoded by ful:C4N20_06915.
- L-Glutamine + Chorismate ⇌ ADC + L-Glutamate in the cytosol. Aminodeoxychorismate Synthase (EC 2.6.1.85), encoded by rha:RHA1_ro06665.
- Dihydropteroate + ATP + L-Glutamate → Dihydrofolate + ADP + Phosphate + H+ in the cytosol. 7,8-dihydrofolate synthetase (EC 6.3.2.12, 6.3.2.17), encoded by gvg:HMPREF0421_21186.
- ADC → Pyruvate + H+ + ABEE in the cytosol. 4-amino-4-deoxychorismate pyruvate-lyase (EC 4.1.3.38), no gene assigned.

Genes: gvg:HMPREF0421_20443, gvg:HMPREF0421_21186, ful:C4N20_06915, rha:RHA1_ro06665